MegaModel for ASV06060;seqs=263;samples=10 from 1 members (ModelSEED/MicrobiomeNotebooks): Citric Acid Cycle
Organism: an organism or community that the file does not name
13 reactions and 9 genes.
The model file names no subsystems; reactions are grouped by the subsystem or pathway that their identifiers have in BiGG, VMH, KEGG or MetaCyc, so a group may be only a fragment of its pathway.

1. Citrate Lyase, EC 4.1.3.6
   Citrate → Acetate + Oxaloacetate  (cytosol)

2. Oxaloacetate synthase, reversible, EC 2.3.3.1, 2.3.3.3, 4.1.3.7
   Citrate + CoA + H+ ⇌ Acetyl-CoA + H2O + Oxaloacetate  (cytosol)
   Genes: BN1242_RS09975

3. phosphoenolpyruvate carboxykinase, EC 4.1.1.49
   ATP + Oxaloacetate ⇌ ADP + CO2 + Phosphoenolpyruvate  (cytosol)
   Genes: BN1242_RS09350

4. succinyl-CoA:enzyme N6-(dihydrolipoyl)lysine S-succinyltransferase, irreversible
   dihydrolipoamide + Succinyl-CoA → S-Succinyldihydrolipoamide + CoA  (cytosol)
   Genes: BN1242_RS12605

5. 3-Carboxy-1-hydroxypropyl-ThPP:lipoamide, EC 1.2.4.2
   3-Carboxy-1-hydroxypropyl-ThPP + lipoamide ⇌ S-Succinyldihydrolipoamide + Thiamine diphosphate  (cytosol)
   Genes: BN1242_RS12600

6. 2-oxoglutarate dehydrogenase, EC 1.2.4.2
   2-Oxoglutarate + H+ + Thiamine diphosphate → 3-Carboxy-1-hydroxypropyl-ThPP + CO2  (cytosol)
   Genes: BN1242_RS12600

7. fumarate reductase, EC 1.3.99.1
   Fumarate + Menaquinol 8 → Succinate + Menaquinone 8  (cytosol)
   Genes: BN1242_RS10245 or (BN1242_RS10240 and unknown genes or (BN1242_RS10245 and BN1242_RS10250)

8. Malate dehydrogenase (menaquinone 8 as acceptor), EC 1.1.5.4
   L-malate + Menaquinone 8 → Menaquinol 8 + Oxaloacetate  (cytosol)
   Genes: BN1242_RS01250

9. succinate dehydrogenase, EC 1.3.5.2
   FAD + Succinate ⇌ FADH2 + Fumarate  (cytosol)
   Genes: BN1242_RS10250 and BN1242_RS10240 and BN1242_RS10245

10. fumarate reductase, EC 1.3.99.1
   2-Demethylmenaquinol 8 + Fumarate → 2-Demethylmenaquinone 8 + Succinate  (cytosol)
   Genes: BN1242_RS10245 or unknown genes and BN1242_RS10240 and unknown gene) or (BN1242_RS10250 and BN1242_RS10245)

11. Fumarase, EC 4.2.1.2
   Fumarate + H2O ⇌ L-malate  (cytosol)
   Genes: BN1242_RS05795

12. (S)-Malate:FAD oxidoreductase, irreversible
   FAD + L-malate → FADH2 + Oxaloacetate  (cytosol)
   Genes: BN1242_RS01250

13. Malate dehydrogenase (ubiquinone 8 as acceptor), EC 1.1.5.4
   L-malate + Ubiquinone-8 → Oxaloacetate + Ubiquinol-8  (cytosol)
   Genes: BN1242_RS01250